modelSCE_Glucoseoxidase (edkerk/pcSecYeastSpecies): Transport (part 21 of 47)
Organism: Saccharomyces cerevisiae S288C
9745 reactions and 290 genes.
The model file names no subsystems; reactions are grouped by the subsystem or pathway that their identifiers have in BiGG, VMH, KEGG or MetaCyc, so a group may be only a fragment of its pathway.

4716. r_0611_complex_formation
   YER019W_folding [cell envelope] -> r_0611_complex [cytoplasm]

4717. r_0612_complex_formation
   YER019W_folding [cell envelope] -> r_0612_complex [cytoplasm]

4718. r_0613_complex_formation
   YER019W_folding [cell envelope] -> r_0613_complex [cytoplasm]

4719. r_0614_complex_formation
   YER019W_folding [cell envelope] -> r_0614_complex [cytoplasm]

4720. r_0615_complex_formation
   YER019W_folding [cell envelope] -> r_0615_complex [cytoplasm]

4721. r_0616_complex_formation
   YER019W_folding [cell envelope] -> r_0616_complex [cytoplasm]

4722. r_0617_complex_formation
   YER019W_folding [cell envelope] -> r_0617_complex [cytoplasm]

4723. r_0618_complex_formation
   YER019W_folding [cell envelope] -> r_0618_complex [cytoplasm]

4724. r_0619_complex_formation
   YER019W_folding [cell envelope] -> r_0619_complex [cytoplasm]

4725. r_0620_complex_formation
   YER019W_folding [cell envelope] -> r_0620_complex [cytoplasm]

4726. r_0621_complex_formation
   YER019W_folding [cell envelope] -> r_0621_complex [cytoplasm]

4727. r_0622_complex_formation
   YER019W_folding [cell envelope] -> r_0622_complex [cytoplasm]

4728. r_0623_complex_formation
   YER019W_folding [cell envelope] -> r_0623_complex [cytoplasm]

4729. r_0624_complex_formation
   YER019W_folding [cell envelope] -> r_0624_complex [cytoplasm]

4730. r_0625_complex_formation
   YER019W_folding [cell envelope] -> r_0625_complex [cytoplasm]

4731. r_0626_complex_formation
   YER019W_folding [cell envelope] -> r_0626_complex [cytoplasm]

4732. r_0627_complex_formation
   YER019W_folding [cell envelope] -> r_0627_complex [cytoplasm]

4733. r_0628_complex_formation
   YER019W_folding [cell envelope] -> r_0628_complex [cytoplasm]

4734. r_0629_complex_formation
   YER019W_folding [cell envelope] -> r_0629_complex [cytoplasm]

4735. r_0630_complex_formation
   YER019W_folding [cell envelope] -> r_0630_complex [cytoplasm]

4736. r_0631_complex_formation
   YER019W_folding [cell envelope] -> r_0631_complex [cytoplasm]

4737. r_0632_complex_formation
   YER019W_folding [cell envelope] -> r_0632_complex [cytoplasm]

4738. r_0633_complex_formation
   YER019W_folding [cell envelope] -> r_0633_complex [cytoplasm]

4739. r_0634_complex_formation
   YER019W_folding [cell envelope] -> r_0634_complex [cytoplasm]

4740. r_0635_complex_formation
   YER019W_folding [cell envelope] -> r_0635_complex [cytoplasm]

4741. r_0636_complex_formation
   YER019W_folding [cell envelope] -> r_0636_complex [cytoplasm]

4742. r_0637_complex_formation
   YER019W_folding [cell envelope] -> r_0637_complex [cytoplasm]

4743. r_0638_complex_formation
   YER019W_folding [cell envelope] -> r_0638_complex [cytoplasm]

4744. r_0639_complex_formation
   YER019W_folding [cell envelope] -> r_0639_complex [cytoplasm]

4745. r_0640_complex_formation
   YER019W_folding [cell envelope] -> r_0640_complex [cytoplasm]

4746. r_0641_complex_formation
   YER019W_folding [cell envelope] -> r_0641_complex [cytoplasm]

4747. r_0642_complex_formation
   YER019W_folding [cell envelope] -> r_0642_complex [cytoplasm]

4748. r_0643_complex_formation
   YER019W_folding [cell envelope] -> r_0643_complex [cytoplasm]

4749. r_0644_complex_formation
   YER019W_folding [cell envelope] -> r_0644_complex [cytoplasm]

4750. r_0645_complex_formation
   YER019W_folding [cell envelope] -> r_0645_complex [cytoplasm]

4751. YER026C_Post_translation_PSTA_sec_BIP_NEFS_complex
   7 H2O [cytoplasm] + 7 ATP [cytoplasm] + YER026C_translocate_3 [cytoplasm] -> 7 H+ [cytoplasm] + 7 phosphate [cytoplasm] + 7 ADP [cytoplasm] + YER026C [endoplasmic reticulum]

4752. YER026C_Survaliancecplx formation of misfoled protein_Yos9p_Hrd1p_Hrd3p (YER026C_ERADL_sec_Sbh1p_Sss1p_Ssh1p_Cdc48p_Ubx2p_Ufd1p_Npl4p_complex)
   8 Ubiquitin_for_Transfer [cytoplasm] + YER026C_misf_G5 [endoplasmic reticulum] -> 8 Ubiquitin [cytoplasm] + YER026C_misf_G6 [cytoplasm]

4753. YER026C_COPII_common_ERGLA_Sec12p_Sar1p_Sec23p_Sec24p_Erv29p COPII formation (YER026C_COPII_ERGL_sec_Sec13p_Sec31p_Sec16p_Sed4p_Sec5p_Sec17p_complex)
   YER026C_COP_coated [endoplasmic reticulum] -> YER026C_COP_coated [cytoplasm]

4754. YER026C_COPII_common_ERGLA_Ypt1p_Uso1p_bug1p_Bet3p_Bet5p_Trs20p_Trs23p_Trs31p_Trs33p COPII fusion (YER026C_COPII_ERGL_sec_Ypt1p_Uso1p_bug1p_Bet3p_Bet5p_Trs20p_Trs23p_Trs31p_Trs33p_complex)
   H2O [cytoplasm] + GTP [cytoplasm] + YER026C_COP_coated [cytoplasm] -> H+ [cytoplasm] + phosphate [cytoplasm] + GDP [cytoplasm] + YER026C [Golgi]

4755. YER026C mature GLER COPI formation Arf1p Gea1p Gea2p Rer1p Erd2p Cop1p Sec26p Sec27p Sec21p Ret2p Sec28p Ret3p (YER026C_GLER_COPI_formation_sec_Arf1p_Gea1p_Gea2p_Rer1p_Erd2p_Cop1p_Sec26p_Sec27p_Sec21p_Ret2p_Sec28p_Ret3p_complex)
   2 H2O [cytoplasm] + 2 GTP [cytoplasm] + YER026C_mature [Golgi] -> 2 H+ [cytoplasm] + 2 phosphate [cytoplasm] + 2 GDP [cytoplasm] + YER026C_mature_COPI_G1 [cytoplasm]

4756. YER026C mature GLER COPI uncoating and fission Rer1p Ret2p Cop1p Sec27p Sec21p Bet1p (YER026C_GLER_COPI_uncoating_and_fission_sec_Rer1p_Ret2p_Cop1p_Sec27p_Sec21p_Bet1p_complex)
   YER026C_mature_COPI_G1 [cytoplasm] -> YER026C_mature [endoplasmic reticulum]

4757. Importing YER037W into n (YER037W_importing_n)
   YER037W_peptide [cytoplasm] -> YER037W_peptide [nucleus]

4758. export YER037W subunit from n (YER037W_subunit_export_n)
   YER037W_subunit [nucleus] -> YER037W_subunit [cytoplasm]

4759. Importing YER042W into n (YER042W_importing_n)
   YER042W_peptide [cytoplasm] -> YER042W_peptide [nucleus]

4760. export YER042W subunit from n (YER042W_subunit_export_n)
   YER042W_subunit [nucleus] -> YER042W_subunit [cytoplasm]

4761. Importing YER053C into m (YER053C_importing_m)
   YER053C_peptide [cytoplasm] -> YER053C_peptide [mitochondrion]

4762. export YER053C subunit from m (YER053C_subunit_export_m)
   YER053C_subunit [mitochondrion] -> YER053C_subunit [cytoplasm]

4763. YER056C_Post_translation_PSTA_sec_BIP_NEFS_complex
   13 H2O [cytoplasm] + 13 ATP [cytoplasm] + YER056C_translocate_3 [cytoplasm] -> 13 H+ [cytoplasm] + 13 phosphate [cytoplasm] + 13 ADP [cytoplasm] + YER056C [endoplasmic reticulum]

4764. YER056C_Survaliancecplx formation of misfoled protein_Yos9p_Hrd1p_Hrd3p (YER056C_ERADL_sec_Sbh1p_Sss1p_Ssh1p_Cdc48p_Ubx2p_Ufd1p_Npl4p_complex)
   8 Ubiquitin_for_Transfer [cytoplasm] + YER056C_misf_G5 [endoplasmic reticulum] -> 8 Ubiquitin [cytoplasm] + YER056C_misf_G6 [cytoplasm]

4765. YER056C_COPII_common_ERGLA_Sec12p_Sar1p_Sec23p_Sec24p_Erv29p COPII formation (YER056C_COPII_ERGL_sec_Sec13p_Sec31p_Sec16p_Sed4p_Sec5p_Sec17p_complex)
   YER056C_COP_coated [endoplasmic reticulum] -> YER056C_COP_coated [cytoplasm]

4766. YER056C_COPII_common_ERGLA_Ypt1p_Uso1p_bug1p_Bet3p_Bet5p_Trs20p_Trs23p_Trs31p_Trs33p COPII fusion (YER056C_COPII_ERGL_sec_Ypt1p_Uso1p_bug1p_Bet3p_Bet5p_Trs20p_Trs23p_Trs31p_Trs33p_complex)
   H2O [cytoplasm] + GTP [cytoplasm] + YER056C_COP_coated [cytoplasm] -> H+ [cytoplasm] + phosphate [cytoplasm] + GDP [cytoplasm] + YER056C [Golgi]

4767. YER056C mature LDSV Arf1p Sec3p Sec5p Sec6p Sec8p Sec10p Sec15p Exo70p Exo84p Sec4p Chc1p Clc1p (YER056C_LDSV_sec_Arf1p_Sec3p_Sec5p_Sec6p_Sec8p_Sec10p_Sec15p_Exo70p_Exo84p_Sec4p_Chc1p_Clc1p_complex)
   H2O [cytoplasm] + GTP [cytoplasm] + YER056C_mature [Golgi] -> H+ [cytoplasm] + phosphate [cytoplasm] + GDP [cytoplasm] + YER056C_folding [cell envelope]

4768. r_1108_1_complex_formation
   YER056C_folding [cell envelope] -> r_1108_1_complex [cytoplasm]

4769. r_1133_1_complex_formation
   YER056C_folding [cell envelope] -> r_1133_1_complex [cytoplasm]

4770. r_1176_1_fwd_complex_formation
   YER056C_folding [cell envelope] -> r_1176_1_fwd_complex [cytoplasm]

4771. r_1176_1_rvs_complex_formation
   YER056C_folding [cell envelope] -> r_1176_1_rvs_complex [cytoplasm]

4772. YER060W_Post_translation_PSTA_sec_BIP_NEFS_complex
   13 H2O [cytoplasm] + 13 ATP [cytoplasm] + YER060W_translocate_3 [cytoplasm] -> 13 H+ [cytoplasm] + 13 phosphate [cytoplasm] + 13 ADP [cytoplasm] + YER060W [endoplasmic reticulum]

4773. YER060W_Survaliancecplx formation of misfoled protein_Yos9p_Hrd1p_Hrd3p (YER060W_ERADL_sec_Sbh1p_Sss1p_Ssh1p_Cdc48p_Ubx2p_Ufd1p_Npl4p_complex)
   8 Ubiquitin_for_Transfer [cytoplasm] + YER060W_misf_G5 [endoplasmic reticulum] -> 8 Ubiquitin [cytoplasm] + YER060W_misf_G6 [cytoplasm]

4774. YER060W_COPII_common_ERGLA_Sec12p_Sar1p_Sec23p_Sec24p_Erv29p COPII formation (YER060W_COPII_ERGL_sec_Sec13p_Sec31p_Sec16p_Sed4p_Sec5p_Sec17p_complex)
   YER060W_COP_coated [endoplasmic reticulum] -> YER060W_COP_coated [cytoplasm]

4775. YER060W_COPII_common_ERGLA_Ypt1p_Uso1p_bug1p_Bet3p_Bet5p_Trs20p_Trs23p_Trs31p_Trs33p COPII fusion (YER060W_COPII_ERGL_sec_Ypt1p_Uso1p_bug1p_Bet3p_Bet5p_Trs20p_Trs23p_Trs31p_Trs33p_complex)
   H2O [cytoplasm] + GTP [cytoplasm] + YER060W_COP_coated [cytoplasm] -> H+ [cytoplasm] + phosphate [cytoplasm] + GDP [cytoplasm] + YER060W [Golgi]

4776. YER060W mature LDSV Arf1p Sec3p Sec5p Sec6p Sec8p Sec10p Sec15p Exo70p Exo84p Sec4p Chc1p Clc1p (YER060W_LDSV_sec_Arf1p_Sec3p_Sec5p_Sec6p_Sec8p_Sec10p_Sec15p_Exo70p_Exo84p_Sec4p_Chc1p_Clc1p_complex)
   H2O [cytoplasm] + GTP [cytoplasm] + YER060W_mature [Golgi] -> H+ [cytoplasm] + phosphate [cytoplasm] + GDP [cytoplasm] + YER060W_folding [cell envelope]

4777. r_1108_2_complex_formation
   YER060W_folding [cell envelope] -> r_1108_2_complex [cytoplasm]

4778. r_1133_2_complex_formation
   YER060W_folding [cell envelope] -> r_1133_2_complex [cytoplasm]

4779. r_1176_2_fwd_complex_formation
   YER060W_folding [cell envelope] -> r_1176_2_fwd_complex [cytoplasm]

4780. r_1176_2_rvs_complex_formation
   YER060W_folding [cell envelope] -> r_1176_2_rvs_complex [cytoplasm]

4781. YER060W_A_Post_translation_PSTA_sec_BIP_NEFS_complex
   13 H2O [cytoplasm] + 13 ATP [cytoplasm] + YER060W_A_translocate_3 [cytoplasm] -> 13 H+ [cytoplasm] + 13 phosphate [cytoplasm] + 13 ADP [cytoplasm] + YER060W_A [endoplasmic reticulum]

4782. YER060W_A_Survaliancecplx formation of misfoled protein_Yos9p_Hrd1p_Hrd3p (YER060W_A_ERADL_sec_Sbh1p_Sss1p_Ssh1p_Cdc48p_Ubx2p_Ufd1p_Npl4p_complex)
   8 Ubiquitin_for_Transfer [cytoplasm] + YER060W_A_misf_G5 [endoplasmic reticulum] -> 8 Ubiquitin [cytoplasm] + YER060W_A_misf_G6 [cytoplasm]

4783. YER060W_A_COPII_common_ERGLA_Sec12p_Sar1p_Sec23p_Sec24p_Erv29p COPII formation (YER060W_A_COPII_ERGL_sec_Sec13p_Sec31p_Sec16p_Sed4p_Sec5p_Sec17p_complex)
   YER060W_A_COP_coated [endoplasmic reticulum] -> YER060W_A_COP_coated [cytoplasm]

4784. YER060W_A_COPII_common_ERGLA_Ypt1p_Uso1p_bug1p_Bet3p_Bet5p_Trs20p_Trs23p_Trs31p_Trs33p COPII fusion (YER060W_A_COPII_ERGL_sec_Ypt1p_Uso1p_bug1p_Bet3p_Bet5p_Trs20p_Trs23p_Trs31p_Trs33p_complex)
   H2O [cytoplasm] + GTP [cytoplasm] + YER060W_A_COP_coated [cytoplasm] -> H+ [cytoplasm] + phosphate [cytoplasm] + GDP [cytoplasm] + YER060W_A [Golgi]

4785. YER060W A mature LDSV Arf1p Sec3p Sec5p Sec6p Sec8p Sec10p Sec15p Exo70p Exo84p Sec4p Chc1p Clc1p (YER060W_A_LDSV_sec_Arf1p_Sec3p_Sec5p_Sec6p_Sec8p_Sec10p_Sec15p_Exo70p_Exo84p_Sec4p_Chc1p_Clc1p_complex)
   H2O [cytoplasm] + GTP [cytoplasm] + YER060W_A_mature [Golgi] -> H+ [cytoplasm] + phosphate [cytoplasm] + GDP [cytoplasm] + YER060W_A_folding [cell envelope]

4786. r_1108_3_complex_formation
   YER060W_A_folding [cell envelope] -> r_1108_3_complex [cytoplasm]

4787. r_1133_3_complex_formation
   YER060W_A_folding [cell envelope] -> r_1133_3_complex [cytoplasm]

4788. r_1176_3_fwd_complex_formation
   YER060W_A_folding [cell envelope] -> r_1176_3_fwd_complex [cytoplasm]

4789. r_1176_3_rvs_complex_formation
   YER060W_A_folding [cell envelope] -> r_1176_3_rvs_complex [cytoplasm]

4790. Importing YER061C into m (YER061C_importing_m)
   YER061C_peptide [cytoplasm] -> YER061C_peptide [mitochondrion]

4791. export YER061C subunit from m (YER061C_subunit_export_m)
   YER061C_subunit [mitochondrion] -> YER061C_subunit [cytoplasm]

4792. Importing YER069W into m (YER069W_importing_m)
   YER069W_peptide [cytoplasm] -> YER069W_peptide [mitochondrion]

4793. export YER069W subunit from m (YER069W_subunit_export_m)
   YER069W_subunit [mitochondrion] -> YER069W_subunit [cytoplasm]

4794. YER070W_Post_translation_PSTA_sec_BIP_NEFS_complex
   22 H2O [cytoplasm] + 22 ATP [cytoplasm] + YER070W_translocate_3 [cytoplasm] -> 22 H+ [cytoplasm] + 22 phosphate [cytoplasm] + 22 ADP [cytoplasm] + YER070W [endoplasmic reticulum]

4795. YER070W_DSB_Survaliancecplx formation of misfoled protein_Yos9p_Hrd1p_Hrd3p (YER070W_ERADL_sec_Sbh1p_Sss1p_Ssh1p_Cdc48p_Ubx2p_Ufd1p_Npl4p_complex)
   8 Ubiquitin_for_Transfer [cytoplasm] + YER070W_DSB_misf_G5 [endoplasmic reticulum] -> 8 Ubiquitin [cytoplasm] + YER070W_DSB_misf_G6 [cytoplasm]

4796. YER070W_DSB_COPII_common_ERGLA_Sec12p_Sar1p_Sec23p_Sec24p_Erv29p COPII formation (YER070W_COPII_ERGL_sec_Sec13p_Sec31p_Sec16p_Sed4p_Sec5p_Sec17p_complex)
   YER070W_DSB_COP_coated [endoplasmic reticulum] -> YER070W_DSB_COP_coated [cytoplasm]

4797. YER070W_DSB_COPII_common_ERGLA_Ypt1p_Uso1p_bug1p_Bet3p_Bet5p_Trs20p_Trs23p_Trs31p_Trs33p COPII fusion (YER070W_COPII_ERGL_sec_Ypt1p_Uso1p_bug1p_Bet3p_Bet5p_Trs20p_Trs23p_Trs31p_Trs33p_complex)
   H2O [cytoplasm] + GTP [cytoplasm] + YER070W_DSB_COP_coated [cytoplasm] -> H+ [cytoplasm] + phosphate [cytoplasm] + GDP [cytoplasm] + YER070W_DSB [Golgi]

4798. YER070W DSB mature transportFromGolgiToOthercompartment (YER070W_transportFromGolgiToOthercompartment)
   YER070W_DSB_mature [Golgi] -> YER070W_folding [cytoplasm]

4799. Importing YER073W into m (YER073W_importing_m)
   YER073W_peptide [cytoplasm] -> YER073W_peptide [mitochondrion]

4800. export YER073W subunit from m (YER073W_subunit_export_m)
   YER073W_subunit [mitochondrion] -> YER073W_subunit [cytoplasm]

4801. Importing YER086W into m (YER086W_importing_m)
   YER086W_peptide [cytoplasm] -> YER086W_peptide [mitochondrion]

4802. export YER086W subunit from m (YER086W_subunit_export_m)
   YER086W_subunit [mitochondrion] -> YER086W_subunit [cytoplasm]

4803. Importing YER087W into m (YER087W_importing_m)
   YER087W_peptide [cytoplasm] -> YER087W_peptide [mitochondrion]

4804. export YER087W subunit from m (YER087W_subunit_export_m)
   YER087W_subunit [mitochondrion] -> YER087W_subunit [cytoplasm]

4805. YER091C_Post_translation_PSTA_sec_BIP_NEFS_complex
   19 H2O [cytoplasm] + 19 ATP [cytoplasm] + YER091C_translocate_3 [cytoplasm] -> 19 H+ [cytoplasm] + 19 phosphate [cytoplasm] + 19 ADP [cytoplasm] + YER091C [endoplasmic reticulum]

4806. YER091C_Survaliancecplx formation of misfoled protein_Yos9p_Hrd1p_Hrd3p (YER091C_ERADL_sec_Sbh1p_Sss1p_Ssh1p_Cdc48p_Ubx2p_Ufd1p_Npl4p_complex)
   8 Ubiquitin_for_Transfer [cytoplasm] + YER091C_misf_G5 [endoplasmic reticulum] -> 8 Ubiquitin [cytoplasm] + YER091C_misf_G6 [cytoplasm]

4807. YER091C_COPII_common_ERGLA_Sec12p_Sar1p_Sec23p_Sec24p_Erv29p COPII formation (YER091C_COPII_ERGL_sec_Sec13p_Sec31p_Sec16p_Sed4p_Sec5p_Sec17p_complex)
   YER091C_COP_coated [endoplasmic reticulum] -> YER091C_COP_coated [cytoplasm]

4808. YER091C_COPII_common_ERGLA_Ypt1p_Uso1p_bug1p_Bet3p_Bet5p_Trs20p_Trs23p_Trs31p_Trs33p COPII fusion (YER091C_COPII_ERGL_sec_Ypt1p_Uso1p_bug1p_Bet3p_Bet5p_Trs20p_Trs23p_Trs31p_Trs33p_complex)
   H2O [cytoplasm] + GTP [cytoplasm] + YER091C_COP_coated [cytoplasm] -> H+ [cytoplasm] + phosphate [cytoplasm] + GDP [cytoplasm] + YER091C [Golgi]

4809. YER091C mature LDSV Arf1p Sec3p Sec5p Sec6p Sec8p Sec10p Sec15p Exo70p Exo84p Sec4p Chc1p Clc1p (YER091C_LDSV_sec_Arf1p_Sec3p_Sec5p_Sec6p_Sec8p_Sec10p_Sec15p_Exo70p_Exo84p_Sec4p_Chc1p_Clc1p_complex)
   H2O [cytoplasm] + GTP [cytoplasm] + YER091C_mature [Golgi] -> H+ [cytoplasm] + phosphate [cytoplasm] + GDP [cytoplasm] + YER091C_folding [cell envelope]

4810. r_0085_complex_formation
   YER091C_folding [cell envelope] -> r_0085_complex [cytoplasm]

4811. r_0727_complex_formation
   YER091C_folding [cell envelope] -> r_0727_complex [cytoplasm]

4812. YER119C Signal peptidase (YER119C_co_translation_TC_sec_SPC_complex)
   H2O [cytoplasm] + YER119C_translocate_3 [cytoplasm] -> YER119C [endoplasmic reticulum] + YER119C_sp [endoplasmic reticulum]

4813. YER119C_export sp to cytosol (YER119C_export_sp_to_c)
   YER119C_sp [endoplasmic reticulum] -> YER119C_sp [cytoplasm]

4814. YER119C_Survaliancecplx formation of misfoled protein_Yos9p_Hrd1p_Hrd3p (YER119C_ERADL_sec_Sbh1p_Sss1p_Ssh1p_Cdc48p_Ubx2p_Ufd1p_Npl4p_complex)
   8 Ubiquitin_for_Transfer [cytoplasm] + YER119C_misf_G5 [endoplasmic reticulum] -> 8 Ubiquitin [cytoplasm] + YER119C_misf_G6 [cytoplasm]

4815. YER119C_COPII_common_ERGLA_Sec12p_Sar1p_Sec23p_Sec24p_Erv29p COPII formation (YER119C_COPII_ERGL_sec_Sec13p_Sec31p_Sec16p_Sed4p_Sec5p_Sec17p_complex)
   YER119C_COP_coated [endoplasmic reticulum] -> YER119C_COP_coated [cytoplasm]

4816. YER119C_COPII_common_ERGLA_Ypt1p_Uso1p_bug1p_Bet3p_Bet5p_Trs20p_Trs23p_Trs31p_Trs33p COPII fusion (YER119C_COPII_ERGL_sec_Ypt1p_Uso1p_bug1p_Bet3p_Bet5p_Trs20p_Trs23p_Trs31p_Trs33p_complex)
   H2O [cytoplasm] + GTP [cytoplasm] + YER119C_COP_coated [cytoplasm] -> H+ [cytoplasm] + phosphate [cytoplasm] + GDP [cytoplasm] + YER119C [Golgi]

4817. YER119C_mature_Direct vacuol transit pathway_Apl6p_Aps3p_Apm3p_Apl5p_Vam3p_Clc1p_Chc1p_Arf1p_Swa2p_Vps1p (YER119C_ALPtransport_sec_Apl6p_Aps3p_Apm3p_Apl5p_Vam3p_Clc1p_Chc1p_Arf1p_Swa2p_Vps1p_complex)
   4 H2O [cytoplasm] + 4 GTP [cytoplasm] + YER119C_mature [Golgi] -> 4 H+ [cytoplasm] + 4 phosphate [cytoplasm] + 4 GDP [cytoplasm] + YER119C_folding [vacuolar membrane]

4818. r_1189_complex_formation
   YER119C_folding [vacuolar membrane] -> r_1189_complex [cytoplasm]

4819. r_1195_complex_formation
   YER119C_folding [vacuolar membrane] -> r_1195_complex [cytoplasm]

4820. Importing YER141W into m (YER141W_importing_m)
   YER141W_peptide [cytoplasm] -> YER141W_peptide [mitochondrion]

4821. export YER141W subunit from m (YER141W_subunit_export_m)
   YER141W_subunit [mitochondrion] -> YER141W_subunit [cytoplasm]

4822. Importing YER152C into n (YER152C_importing_n)
   YER152C_peptide [cytoplasm] -> YER152C_peptide [nucleus]

4823. export YER152C subunit from n (YER152C_subunit_export_n)
   YER152C_subunit [nucleus] -> YER152C_subunit [cytoplasm]

4824. Importing YER163C into n (YER163C_importing_n)
   YER163C_peptide [cytoplasm] -> YER163C_peptide [nucleus]

4825. export YER163C subunit from n (YER163C_subunit_export_n)
   YER163C_subunit [nucleus] -> YER163C_subunit [cytoplasm]

4826. Importing YER170W into m (YER170W_importing_m)
   YER170W_peptide [cytoplasm] -> YER170W_peptide [mitochondrion]

4827. export YER170W subunit from m (YER170W_subunit_export_m)
   YER170W_subunit [mitochondrion] -> YER170W_subunit [cytoplasm]

4828. Importing YER174C into n (YER174C_importing_n)
   YER174C_peptide [cytoplasm] -> YER174C_peptide [nucleus]

4829. export YER174C subunit from n (YER174C_subunit_export_n)
   YER174C_subunit [nucleus] -> YER174C_subunit [cytoplasm]

4830. Importing YER178W into m (YER178W_importing_m)
   YER178W_peptide [cytoplasm] -> YER178W_peptide [mitochondrion]

4831. export YER178W subunit from m (YER178W_subunit_export_m)
   YER178W_subunit [mitochondrion] -> YER178W_subunit [cytoplasm]

4832. Importing YER183C into m (YER183C_importing_m)
   YER183C_peptide [cytoplasm] -> YER183C_peptide [mitochondrion]

4833. export YER183C subunit from m (YER183C_subunit_export_m)
   YER183C_subunit [mitochondrion] -> YER183C_subunit [cytoplasm]

4834. Importing YFL001W into n (YFL001W_importing_n)
   YFL001W_peptide [cytoplasm] -> YFL001W_peptide [nucleus]

4835. export YFL001W subunit from n (YFL001W_subunit_export_n)
   YFL001W_subunit [nucleus] -> YFL001W_subunit [cytoplasm]

4836. YFL011W_Post_translation_PSTA_sec_BIP_NEFS_complex
   14 H2O [cytoplasm] + 14 ATP [cytoplasm] + YFL011W_translocate_3 [cytoplasm] -> 14 H+ [cytoplasm] + 14 phosphate [cytoplasm] + 14 ADP [cytoplasm] + YFL011W [endoplasmic reticulum]

4837. YFL011W_M9_Survaliancecplx formation of misfoled protein_Yos9p_Hrd1p_Hrd3p (YFL011W_ERADL_sec_Sbh1p_Sss1p_Ssh1p_Cdc48p_Ubx2p_Ufd1p_Npl4p_complex)
   8 Ubiquitin_for_Transfer [cytoplasm] + YFL011W_M9_misf_G5 [endoplasmic reticulum] -> 8 Ubiquitin [cytoplasm] + YFL011W_M9_misf_G6 [cytoplasm]

4838. YFL011W M9 ERAD sec Dsk2p Rad23p Png1p Uba1p complex (YFL011W_ERAD7A_sec_Dsk2p_Rad23p_Png1p_Uba1p_complex)
   YFL011W_M9_misf_G6 [cytoplasm] -> 2 N-acetyl-alpha-D-glucosamine 1-phosphate [cytoplasm] + 7 D-mannose [endoplasmic reticulum] + YFL011W_misfolding [cytoplasm]

4839. YFL011W_M8_COPII_common_ERGLA_Sec12p_Sar1p_Sec23p_Sec24p_Erv29p COPII formation (YFL011W_COPII_ERGL_sec_Sec13p_Sec31p_Sec16p_Sed4p_Sec5p_Sec17p_complex)
   YFL011W_M8_COP_coated [endoplasmic reticulum] -> YFL011W_M8_COP_coated [cytoplasm]

4840. YFL011W_M8_COPII_common_ERGLA_Ypt1p_Uso1p_bug1p_Bet3p_Bet5p_Trs20p_Trs23p_Trs31p_Trs33p COPII fusion (YFL011W_COPII_ERGL_sec_Ypt1p_Uso1p_bug1p_Bet3p_Bet5p_Trs20p_Trs23p_Trs31p_Trs33p_complex)
   H2O [cytoplasm] + GTP [cytoplasm] + YFL011W_M8_COP_coated [cytoplasm] -> H+ [cytoplasm] + phosphate [cytoplasm] + GDP [cytoplasm] + YFL011W_M8 [Golgi]

4841. YFL011W M8 GNG G4 mature LDSV Arf1p Sec3p Sec5p Sec6p Sec8p Sec10p Sec15p Exo70p Exo84p Sec4p Chc1p Clc1p (YFL011W_LDSV_sec_Arf1p_Sec3p_Sec5p_Sec6p_Sec8p_Sec10p_Sec15p_Exo70p_Exo84p_Sec4p_Chc1p_Clc1p_complex)
   H2O [cytoplasm] + GTP [cytoplasm] + YFL011W_M8_GNG_G4_mature [Golgi] -> H+ [cytoplasm] + phosphate [cytoplasm] + GDP [cytoplasm] + YFL011W_folding [cell envelope]

4842. r_1134_6_complex_formation
   YFL011W_folding [cell envelope] -> r_1134_6_complex [cytoplasm]

4843. r_1135_2_complex_formation
   YFL011W_folding [cell envelope] -> r_1135_2_complex [cytoplasm]

4844. r_1139_6_complex_formation
   YFL011W_folding [cell envelope] -> r_1139_6_complex [cytoplasm]

4845. r_1166_8_complex_formation
   YFL011W_folding [cell envelope] -> r_1166_8_complex [cytoplasm]

4846. r_1910_6_fwd_complex_formation
   YFL011W_folding [cell envelope] -> r_1910_6_fwd_complex [cytoplasm]

4847. r_1910_6_rvs_complex_formation
   YFL011W_folding [cell envelope] -> r_1910_6_rvs_complex [cytoplasm]

4848. r_4395_6_fwd_complex_formation
   YFL011W_folding [cell envelope] -> r_4395_6_fwd_complex [cytoplasm]

4849. r_4395_6_rvs_complex_formation
   YFL011W_folding [cell envelope] -> r_4395_6_rvs_complex [cytoplasm]

4850. Importing YFL017C into n (YFL017C_importing_n)
   YFL017C_peptide [cytoplasm] -> YFL017C_peptide [nucleus]

4851. export YFL017C subunit from n (YFL017C_subunit_export_n)
   YFL017C_subunit [nucleus] -> YFL017C_subunit [cytoplasm]

4852. YFL018C_Post_translation_PSTA_sec_BIP_NEFS_complex
   13 H2O [cytoplasm] + 13 ATP [cytoplasm] + YFL018C_translocate_3 [cytoplasm] -> 13 H+ [cytoplasm] + 13 phosphate [cytoplasm] + 13 ADP [cytoplasm] + YFL018C [endoplasmic reticulum]

4853. YFL018C_DSB_Survaliancecplx formation of misfoled protein_Yos9p_Hrd1p_Hrd3p (YFL018C_ERADL_sec_Sbh1p_Sss1p_Ssh1p_Cdc48p_Ubx2p_Ufd1p_Npl4p_complex)
   8 Ubiquitin_for_Transfer [cytoplasm] + YFL018C_DSB_misf_G5 [endoplasmic reticulum] -> 8 Ubiquitin [cytoplasm] + YFL018C_DSB_misf_G6 [cytoplasm]

4854. YFL018C_DSB_COPII_common_ERGLA_Sec12p_Sar1p_Sec23p_Sec24p_Erv29p COPII formation (YFL018C_COPII_ERGL_sec_Sec13p_Sec31p_Sec16p_Sed4p_Sec5p_Sec17p_complex)
   YFL018C_DSB_COP_coated [endoplasmic reticulum] -> YFL018C_DSB_COP_coated [cytoplasm]

4855. YFL018C_DSB_COPII_common_ERGLA_Ypt1p_Uso1p_bug1p_Bet3p_Bet5p_Trs20p_Trs23p_Trs31p_Trs33p COPII fusion (YFL018C_COPII_ERGL_sec_Ypt1p_Uso1p_bug1p_Bet3p_Bet5p_Trs20p_Trs23p_Trs31p_Trs33p_complex)
   H2O [cytoplasm] + GTP [cytoplasm] + YFL018C_DSB_COP_coated [cytoplasm] -> H+ [cytoplasm] + phosphate [cytoplasm] + GDP [cytoplasm] + YFL018C_DSB [Golgi]

4856. YFL018C DSB mature transportFromGolgiToOthercompartment (YFL018C_transportFromGolgiToOthercompartment)
   YFL018C_DSB_mature [Golgi] -> YFL018C_folding [mitochondrion]

4857. r_0501_complex_formation
   YFL018C_folding [mitochondrion] + YAL044C_folding [mitochondrion] + YDR019C_folding [mitochondrion] + YMR189W_folding [mitochondrion] -> r_0501_complex [cytoplasm]

4858. r_0504_complex_formation
   YFL018C_folding [mitochondrion] + YAL044C_folding [mitochondrion] + YDR019C_folding [mitochondrion] + YMR189W_folding [mitochondrion] -> r_0504_complex [cytoplasm]

4859. r_0505_1_complex_formation
   YFL018C_folding [mitochondrion] + YAL044C_folding [mitochondrion] + YDR019C_folding [mitochondrion] + YMR189W_folding [mitochondrion] -> r_0505_1_complex [cytoplasm]

4860. r_0505_2_complex_formation
   YFL018C_folding [mitochondrion] + YDR148C_folding [mitochondrion] + YIL125W_folding [mitochondrion] -> r_0505_2_complex [cytoplasm]

4861. r_0506_complex_formation
   YFL018C_folding [mitochondrion] + YAL044C_folding [mitochondrion] + YDR019C_folding [mitochondrion] + YMR189W_folding [mitochondrion] -> r_0506_complex [cytoplasm]

4862. r_0507_complex_formation
   YFL018C_folding [mitochondrion] + YAL044C_folding [mitochondrion] + YDR019C_folding [mitochondrion] + YMR189W_folding [mitochondrion] -> r_0507_complex [cytoplasm]

4863. r_0508_complex_formation
   YFL018C_folding [mitochondrion] + YAL044C_folding [mitochondrion] + YDR019C_folding [mitochondrion] + YMR189W_folding [mitochondrion] -> r_0508_complex [cytoplasm]

4864. r_0509_complex_formation
   YFL018C_folding [mitochondrion] + YAL044C_folding [mitochondrion] + YDR019C_folding [mitochondrion] + YMR189W_folding [mitochondrion] -> r_0509_complex [cytoplasm]

4865. r_0831_complex_formation
   YFL018C_folding [mitochondrion] + YDR148C_folding [mitochondrion] + YIL125W_folding [mitochondrion] -> r_0831_complex [cytoplasm]

4866. r_0832_complex_formation
   YFL018C_folding [mitochondrion] + YDR148C_folding [mitochondrion] + YIL125W_folding [mitochondrion] -> r_0832_complex [cytoplasm]

4867. r_0961_complex_formation
   12 YFL018C_folding [mitochondrion] + 24 YBR221C_folding [mitochondrion] + 24 YER178W_folding [mitochondrion] + 12 YGR193C_folding [mitochondrion] + 60 YNL071W_folding [mitochondrion] -> r_0961_complex [cytoplasm]

4868. r_1030_complex_formation
   YFL018C_folding [mitochondrion] + YAL044C_folding [mitochondrion] + YDR019C_folding [mitochondrion] + YMR189W_folding [mitochondrion] -> r_1030_complex [cytoplasm]

4869. Importing YFL030W into m (YFL030W_importing_m)
   YFL030W_peptide [cytoplasm] -> YFL030W_peptide [mitochondrion]

4870. export YFL030W subunit from m (YFL030W_subunit_export_m)
   YFL030W_subunit [mitochondrion] -> YFL030W_subunit [cytoplasm]

4871. YFL054C_Post_translation_PSTA_sec_BIP_NEFS_complex
   16 H2O [cytoplasm] + 16 ATP [cytoplasm] + YFL054C_translocate_3 [cytoplasm] -> 16 H+ [cytoplasm] + 16 phosphate [cytoplasm] + 16 ADP [cytoplasm] + YFL054C [endoplasmic reticulum]

4872. YFL054C_Survaliancecplx formation of misfoled protein_Yos9p_Hrd1p_Hrd3p (YFL054C_ERADL_sec_Sbh1p_Sss1p_Ssh1p_Cdc48p_Ubx2p_Ufd1p_Npl4p_complex)
   8 Ubiquitin_for_Transfer [cytoplasm] + YFL054C_misf_G5 [endoplasmic reticulum] -> 8 Ubiquitin [cytoplasm] + YFL054C_misf_G6 [cytoplasm]

4873. YFL054C_COPII_common_ERGLA_Sec12p_Sar1p_Sec23p_Sec24p_Erv29p COPII formation (YFL054C_COPII_ERGL_sec_Sec13p_Sec31p_Sec16p_Sed4p_Sec5p_Sec17p_complex)
   YFL054C_COP_coated [endoplasmic reticulum] -> YFL054C_COP_coated [cytoplasm]

4874. YFL054C_COPII_common_ERGLA_Ypt1p_Uso1p_bug1p_Bet3p_Bet5p_Trs20p_Trs23p_Trs31p_Trs33p COPII fusion (YFL054C_COPII_ERGL_sec_Ypt1p_Uso1p_bug1p_Bet3p_Bet5p_Trs20p_Trs23p_Trs31p_Trs33p_complex)
   H2O [cytoplasm] + GTP [cytoplasm] + YFL054C_COP_coated [cytoplasm] -> H+ [cytoplasm] + phosphate [cytoplasm] + GDP [cytoplasm] + YFL054C [Golgi]

4875. YFL054C mature LDSV Arf1p Sec3p Sec5p Sec6p Sec8p Sec10p Sec15p Exo70p Exo84p Sec4p Chc1p Clc1p (YFL054C_LDSV_sec_Arf1p_Sec3p_Sec5p_Sec6p_Sec8p_Sec10p_Sec15p_Exo70p_Exo84p_Sec4p_Chc1p_Clc1p_complex)
   H2O [cytoplasm] + GTP [cytoplasm] + YFL054C_mature [Golgi] -> H+ [cytoplasm] + phosphate [cytoplasm] + GDP [cytoplasm] + YFL054C_folding [cell envelope]

4876. r_1172_1_complex_formation
   YFL054C_folding [cell envelope] -> r_1172_1_complex [cytoplasm]

4877. YFL055W_Post_translation_PSTA_sec_BIP_NEFS_complex
   14 H2O [cytoplasm] + 14 ATP [cytoplasm] + YFL055W_translocate_3 [cytoplasm] -> 14 H+ [cytoplasm] + 14 phosphate [cytoplasm] + 14 ADP [cytoplasm] + YFL055W [endoplasmic reticulum]

4878. YFL055W_Survaliancecplx formation of misfoled protein_Yos9p_Hrd1p_Hrd3p (YFL055W_ERADL_sec_Sbh1p_Sss1p_Ssh1p_Cdc48p_Ubx2p_Ufd1p_Npl4p_complex)
   8 Ubiquitin_for_Transfer [cytoplasm] + YFL055W_misf_G5 [endoplasmic reticulum] -> 8 Ubiquitin [cytoplasm] + YFL055W_misf_G6 [cytoplasm]

4879. YFL055W_COPII_common_ERGLA_Sec12p_Sar1p_Sec23p_Sec24p_Erv29p COPII formation (YFL055W_COPII_ERGL_sec_Sec13p_Sec31p_Sec16p_Sed4p_Sec5p_Sec17p_complex)
   YFL055W_COP_coated [endoplasmic reticulum] -> YFL055W_COP_coated [cytoplasm]

4880. YFL055W_COPII_common_ERGLA_Ypt1p_Uso1p_bug1p_Bet3p_Bet5p_Trs20p_Trs23p_Trs31p_Trs33p COPII fusion (YFL055W_COPII_ERGL_sec_Ypt1p_Uso1p_bug1p_Bet3p_Bet5p_Trs20p_Trs23p_Trs31p_Trs33p_complex)
   H2O [cytoplasm] + GTP [cytoplasm] + YFL055W_COP_coated [cytoplasm] -> H+ [cytoplasm] + phosphate [cytoplasm] + GDP [cytoplasm] + YFL055W [Golgi]

4881. YFL055W mature LDSV Arf1p Sec3p Sec5p Sec6p Sec8p Sec10p Sec15p Exo70p Exo84p Sec4p Chc1p Clc1p (YFL055W_LDSV_sec_Arf1p_Sec3p_Sec5p_Sec6p_Sec8p_Sec10p_Sec15p_Exo70p_Exo84p_Sec4p_Chc1p_Clc1p_complex)
   H2O [cytoplasm] + GTP [cytoplasm] + YFL055W_mature [Golgi] -> H+ [cytoplasm] + phosphate [cytoplasm] + GDP [cytoplasm] + YFL055W_folding [cell envelope]

4882. r_1190_1_fwd_complex_formation
   YFL055W_folding [cell envelope] -> r_1190_1_fwd_complex [cytoplasm]

4883. r_1190_1_rvs_complex_formation
   YFL055W_folding [cell envelope] -> r_1190_1_rvs_complex [cytoplasm]

4884. r_1196_2_fwd_complex_formation
   YFL055W_folding [cell envelope] -> r_1196_2_fwd_complex [cytoplasm]

4885. r_1196_2_rvs_complex_formation
   YFL055W_folding [cell envelope] -> r_1196_2_rvs_complex [cytoplasm]

4886. r_1217_3_fwd_complex_formation
   YFL055W_folding [cell envelope] -> r_1217_3_fwd_complex [cytoplasm]

4887. r_1217_3_rvs_complex_formation
   YFL055W_folding [cell envelope] -> r_1217_3_rvs_complex [cytoplasm]

4888. YFR019W_Post_translation_PSTA_sec_BIP_NEFS_complex
   57 H2O [cytoplasm] + 57 ATP [cytoplasm] + YFR019W_translocate_3 [cytoplasm] -> 57 H+ [cytoplasm] + 57 phosphate [cytoplasm] + 57 ADP [cytoplasm] + YFR019W [endoplasmic reticulum]

4889. YFR019W_Survaliancecplx formation of misfoled protein_Yos9p_Hrd1p_Hrd3p (YFR019W_ERADL_sec_Sbh1p_Sss1p_Ssh1p_Cdc48p_Ubx2p_Ufd1p_Npl4p_complex)
   8 Ubiquitin_for_Transfer [cytoplasm] + YFR019W_misf_G5 [endoplasmic reticulum] -> 8 Ubiquitin [cytoplasm] + YFR019W_misf_G6 [cytoplasm]

4890. YFR019W_COPII_common_ERGLA_Sec12p_Sar1p_Sec23p_Sec24p_Erv29p COPII formation (YFR019W_COPII_ERGL_sec_Sec13p_Sec31p_Sec16p_Sed4p_Sec5p_Sec17p_complex)
   YFR019W_COP_coated [endoplasmic reticulum] -> YFR019W_COP_coated [cytoplasm]

4891. YFR019W_COPII_common_ERGLA_Ypt1p_Uso1p_bug1p_Bet3p_Bet5p_Trs20p_Trs23p_Trs31p_Trs33p COPII fusion (YFR019W_COPII_ERGL_sec_Ypt1p_Uso1p_bug1p_Bet3p_Bet5p_Trs20p_Trs23p_Trs31p_Trs33p_complex)
   H2O [cytoplasm] + GTP [cytoplasm] + YFR019W_COP_coated [cytoplasm] -> H+ [cytoplasm] + phosphate [cytoplasm] + GDP [cytoplasm] + YFR019W [Golgi]

4892. YFR019W_mature_Direct vacuol transit pathway_Apl6p_Aps3p_Apm3p_Apl5p_Vam3p_Clc1p_Chc1p_Arf1p_Swa2p_Vps1p (YFR019W_ALPtransport_sec_Apl6p_Aps3p_Apm3p_Apl5p_Vam3p_Clc1p_Chc1p_Arf1p_Swa2p_Vps1p_complex)
   4 H2O [cytoplasm] + 4 GTP [cytoplasm] + YFR019W_mature [Golgi] -> 4 H+ [cytoplasm] + 4 phosphate [cytoplasm] + 4 GDP [cytoplasm] + YFR019W_folding [vacuolar membrane]

4893. r_2876_complex_formation
   YFR019W_folding [vacuolar membrane] -> r_2876_complex [cytoplasm]

4894. r_2877_complex_formation
   YFR019W_folding [vacuolar membrane] -> r_2877_complex [cytoplasm]

4895. r_2878_complex_formation
   YFR019W_folding [vacuolar membrane] -> r_2878_complex [cytoplasm]

4896. r_2879_complex_formation
   YFR019W_folding [vacuolar membrane] -> r_2879_complex [cytoplasm]

4897. r_2880_complex_formation
   YFR019W_folding [vacuolar membrane] -> r_2880_complex [cytoplasm]

4898. r_2881_complex_formation
   YFR019W_folding [vacuolar membrane] -> r_2881_complex [cytoplasm]

4899. r_2882_complex_formation
   YFR019W_folding [vacuolar membrane] -> r_2882_complex [cytoplasm]

4900. r_2883_complex_formation
   YFR019W_folding [vacuolar membrane] -> r_2883_complex [cytoplasm]

4901. Importing YFR033C into m (YFR033C_importing_m)
   YFR033C_peptide [cytoplasm] -> YFR033C_peptide [mitochondrion]

4902. export YFR033C subunit from m (YFR033C_subunit_export_m)
   YFR033C_subunit [mitochondrion] -> YFR033C_subunit [cytoplasm]

4903. YGL001C_Post_translation_PSTA_sec_BIP_NEFS_complex
   9 H2O [cytoplasm] + 9 ATP [cytoplasm] + YGL001C_translocate_3 [cytoplasm] -> 9 H+ [cytoplasm] + 9 phosphate [cytoplasm] + 9 ADP [cytoplasm] + YGL001C [endoplasmic reticulum]

4904. YGL001C_Survaliancecplx formation of misfoled protein_Yos9p_Hrd1p_Hrd3p (YGL001C_ERADL_sec_Sbh1p_Sss1p_Ssh1p_Cdc48p_Ubx2p_Ufd1p_Npl4p_complex)
   8 Ubiquitin_for_Transfer [cytoplasm] + YGL001C_misf_G5 [endoplasmic reticulum] -> 8 Ubiquitin [cytoplasm] + YGL001C_misf_G6 [cytoplasm]

4905. YGL001C_COPII_common_ERGLA_Sec12p_Sar1p_Sec23p_Sec24p_Erv29p COPII formation (YGL001C_COPII_ERGL_sec_Sec13p_Sec31p_Sec16p_Sed4p_Sec5p_Sec17p_complex)
   YGL001C_COP_coated [endoplasmic reticulum] -> YGL001C_COP_coated [cytoplasm]

4906. YGL001C_COPII_common_ERGLA_Ypt1p_Uso1p_bug1p_Bet3p_Bet5p_Trs20p_Trs23p_Trs31p_Trs33p COPII fusion (YGL001C_COPII_ERGL_sec_Ypt1p_Uso1p_bug1p_Bet3p_Bet5p_Trs20p_Trs23p_Trs31p_Trs33p_complex)
   H2O [cytoplasm] + GTP [cytoplasm] + YGL001C_COP_coated [cytoplasm] -> H+ [cytoplasm] + phosphate [cytoplasm] + GDP [cytoplasm] + YGL001C [Golgi]

4907. YGL001C mature GLER COPI formation Arf1p Gea1p Gea2p Rer1p Erd2p Cop1p Sec26p Sec27p Sec21p Ret2p Sec28p Ret3p (YGL001C_GLER_COPI_formation_sec_Arf1p_Gea1p_Gea2p_Rer1p_Erd2p_Cop1p_Sec26p_Sec27p_Sec21p_Ret2p_Sec28p_Ret3p_complex)
   2 H2O [cytoplasm] + 2 GTP [cytoplasm] + YGL001C_mature [Golgi] -> 2 H+ [cytoplasm] + 2 phosphate [cytoplasm] + 2 GDP [cytoplasm] + YGL001C_mature_COPI_G1 [cytoplasm]

4908. YGL001C mature GLER COPI uncoating and fission Rer1p Ret2p Cop1p Sec27p Sec21p Bet1p (YGL001C_GLER_COPI_uncoating_and_fission_sec_Rer1p_Ret2p_Cop1p_Sec27p_Sec21p_Bet1p_complex)
   YGL001C_mature_COPI_G1 [cytoplasm] -> YGL001C_mature [endoplasmic reticulum]

4909. YGL001C_mature_GLER3_final demand (YGL001C_GLER3_Final_demand)
   YGL001C_mature [endoplasmic reticulum] -> YGL001C_folding [endoplasmic reticulum membrane]

4910. r_0234_complex_formation
   YGL001C_folding [endoplasmic reticulum membrane] -> r_0234_complex [cytoplasm]

4911. r_0235_complex_formation
   YGL001C_folding [endoplasmic reticulum membrane] -> r_0235_complex [cytoplasm]

4912. YGL006W_Post_translation_PSTA_sec_BIP_NEFS_complex
   29 H2O [cytoplasm] + 29 ATP [cytoplasm] + YGL006W_translocate_3 [cytoplasm] -> 29 H+ [cytoplasm] + 29 phosphate [cytoplasm] + 29 ADP [cytoplasm] + YGL006W [endoplasmic reticulum]

4913. YGL006W_Survaliancecplx formation of misfoled protein_Yos9p_Hrd1p_Hrd3p (YGL006W_ERADL_sec_Sbh1p_Sss1p_Ssh1p_Cdc48p_Ubx2p_Ufd1p_Npl4p_complex)
   8 Ubiquitin_for_Transfer [cytoplasm] + YGL006W_misf_G5 [endoplasmic reticulum] -> 8 Ubiquitin [cytoplasm] + YGL006W_misf_G6 [cytoplasm]

4914. YGL006W_COPII_common_ERGLA_Sec12p_Sar1p_Sec23p_Sec24p_Erv29p COPII formation (YGL006W_COPII_ERGL_sec_Sec13p_Sec31p_Sec16p_Sed4p_Sec5p_Sec17p_complex)
   YGL006W_COP_coated [endoplasmic reticulum] -> YGL006W_COP_coated [cytoplasm]

4915. YGL006W_COPII_common_ERGLA_Ypt1p_Uso1p_bug1p_Bet3p_Bet5p_Trs20p_Trs23p_Trs31p_Trs33p COPII fusion (YGL006W_COPII_ERGL_sec_Ypt1p_Uso1p_bug1p_Bet3p_Bet5p_Trs20p_Trs23p_Trs31p_Trs33p_complex)
   H2O [cytoplasm] + GTP [cytoplasm] + YGL006W_COP_coated [cytoplasm] -> H+ [cytoplasm] + phosphate [cytoplasm] + GDP [cytoplasm] + YGL006W [Golgi]

4916. YGL006W_mature_Direct vacuol transit pathway_Apl6p_Aps3p_Apm3p_Apl5p_Vam3p_Clc1p_Chc1p_Arf1p_Swa2p_Vps1p (YGL006W_ALPtransport_sec_Apl6p_Aps3p_Apm3p_Apl5p_Vam3p_Clc1p_Chc1p_Arf1p_Swa2p_Vps1p_complex)
   4 H2O [cytoplasm] + 4 GTP [cytoplasm] + YGL006W_mature [Golgi] -> 4 H+ [cytoplasm] + 4 phosphate [cytoplasm] + 4 GDP [cytoplasm] + YGL006W_folding [vacuolar membrane]

4917. r_4237_complex_formation
   YGL006W_folding [vacuolar membrane] -> r_4237_complex [cytoplasm]

4918. YGL008C_Post_translation_PSTA_sec_BIP_NEFS_complex
   23 H2O [cytoplasm] + 23 ATP [cytoplasm] + YGL008C_translocate_3 [cytoplasm] -> 23 H+ [cytoplasm] + 23 phosphate [cytoplasm] + 23 ADP [cytoplasm] + YGL008C [endoplasmic reticulum]

4919. YGL008C_Survaliancecplx formation of misfoled protein_Yos9p_Hrd1p_Hrd3p (YGL008C_ERADL_sec_Sbh1p_Sss1p_Ssh1p_Cdc48p_Ubx2p_Ufd1p_Npl4p_complex)
   8 Ubiquitin_for_Transfer [cytoplasm] + YGL008C_misf_G5 [endoplasmic reticulum] -> 8 Ubiquitin [cytoplasm] + YGL008C_misf_G6 [cytoplasm]

4920. YGL008C_COPII_common_ERGLA_Sec12p_Sar1p_Sec23p_Sec24p_Erv29p COPII formation (YGL008C_COPII_ERGL_sec_Sec13p_Sec31p_Sec16p_Sed4p_Sec5p_Sec17p_complex)
   YGL008C_COP_coated [endoplasmic reticulum] -> YGL008C_COP_coated [cytoplasm]

4921. YGL008C_COPII_common_ERGLA_Ypt1p_Uso1p_bug1p_Bet3p_Bet5p_Trs20p_Trs23p_Trs31p_Trs33p COPII fusion (YGL008C_COPII_ERGL_sec_Ypt1p_Uso1p_bug1p_Bet3p_Bet5p_Trs20p_Trs23p_Trs31p_Trs33p_complex)
   H2O [cytoplasm] + GTP [cytoplasm] + YGL008C_COP_coated [cytoplasm] -> H+ [cytoplasm] + phosphate [cytoplasm] + GDP [cytoplasm] + YGL008C [Golgi]

4922. YGL008C mature LDSV Arf1p Sec3p Sec5p Sec6p Sec8p Sec10p Sec15p Exo70p Exo84p Sec4p Chc1p Clc1p (YGL008C_LDSV_sec_Arf1p_Sec3p_Sec5p_Sec6p_Sec8p_Sec10p_Sec15p_Exo70p_Exo84p_Sec4p_Chc1p_Clc1p_complex)
   H2O [cytoplasm] + GTP [cytoplasm] + YGL008C_mature [Golgi] -> H+ [cytoplasm] + phosphate [cytoplasm] + GDP [cytoplasm] + YGL008C_folding [cell envelope]

4923. YGL012W_Post_translation_PSTA_sec_BIP_NEFS_complex
   12 H2O [cytoplasm] + 12 ATP [cytoplasm] + YGL012W_translocate_3 [cytoplasm] -> 12 H+ [cytoplasm] + 12 phosphate [cytoplasm] + 12 ADP [cytoplasm] + YGL012W [endoplasmic reticulum]